Pathway: Biosynthesis of siderophore group nonribosomal peptides - Mycobacterium tuberculosis Haarlem/NITR202
KEGG pathway mtuh01053
Organism: Mycobacterium tuberculosis Haarlem/NITR202 (Prokaryotes > Bacteria > Actinomycetota > Mycobacterium)
Derived from the reference map by orthology, which does not show that the pathway is active here.
Class: Metabolism > Metabolism of terpenoids and polyketides

## Reactions
  Chorismate <=> Isochorismate (R01717, EC 5.4.4.2). Catalysed by isochorismate synthase: I917_22565.

## Other genes on the map
  I917_16785: bifunctional salicyl-AMP ligase/salicyl-S-arcp synthetase [K04787; EC 6.3.2.-]
  I917_16745: Peptide synthetase MbtE (peptide synthase) [K04789]
  I917_16750: peptide synthetase mbtE [K04789]
  I917_16760: polyketide synthase [K04790]
  I917_16755: polyketide synthetase MBTD (polyketide synthase) [K04791]
  I917_16715: peptide synthetase mbtF [K04792]
  I917_16720: Peptide synthetase MbtF (peptide synthase) [K04792]
  I917_16725: amino acid adenylation domain-containing protein [K04792]
  I917_16730: amino acid adenylation domain-containing protein [K04792]
  I917_16710: lysine-N-oxygenase MBTG (L-lysine 6-monooxygenase) (lysine N6-hydroxylase) [K04793]
